KBase model GCF_001187595.1: Fatty Acid Degradation
Organism: Anoxybacillus gonensis
5 reactions and 8 genes.
The model file names no subsystems; reactions are grouped by the subsystem or pathway that their identifiers have in BiGG, VMH, KEGG or MetaCyc, so a group may be only a fragment of its pathway.

1. (S)-3-Hydroxybutanoyl-CoA:NAD+ oxidoreductase, EC 1.1.1.211, 1.1.1.35
   NAD + (S)-3-Hydroxybutyryl-CoA <-> NADH + H+ + Acetoacetyl-CoA  (cytosol)
   Genes: AFK25_RS06810 and AFK25_RS12790

2. Acetyl-CoA:acetyl-CoA C-acetyltransferase, EC 2.3.1.9
   2 Acetyl-CoA <-> CoA + Acetoacetyl-CoA  (cytosol)
   Genes: AFK25_RS13995 or (AFK25_RS12785 and AFK25_RS06815) or (AFK25_RS12785 and AFK25_RS06815)

3. (S)-3-Hydroxybutanoyl-CoA hydro-lyase, EC 4.2.1.-, 4.2.1.17, 4.2.1.55
   (S)-3-Hydroxybutyryl-CoA <-> H2O + Crotonyl-CoA  (cytosol)
   Genes: AFK25_RS05140 and AFK25_RS11300

4. Butanoyl-CoA:oxygen 2-oxidoreductase, EC 1.3.3.6, 1.3.8.1, 1.3.99.-
   Crotonyl-CoA + FADH2 -> FAD + H+ + Butyryl-CoA  (cytosol)
   Genes: AFK25_RS01005

5. Fatty acid oxidation (double bond on odd num. carbon), peroxisomal
   8 NADH + 9 Acetyl-CoA + 7 H2O2 + 9 H+ -> 8 H2O + 8 NAD + 7 O2 + 8 CoA + Octadecenoyl-CoA  (cytosol)